# Cardiolipin Biosynthesis CL(18:1(11Z)/16:0/18:1(9Z)/16:0) (SMP0069884, PW070898)

Organism: Mus musculus
Category: Metabolic
Propagated by homology from PW029303

## Summary
Cardiolipin (CL) is an important component of the inner mitochondrial membrane where it constitutes about 20% of the total lipid composition. It is essential for the optimal function of numerous enzymes that are involved in mitochondrial energy metabolism (Wikipedia). Cardiolipin biosynthesis occurs mainly in the mitochondria, but there also exists an alternative synthesis route for CDP-diacylglycerol that takes place in the endoplasmic reticulum. This second route may supplement this pathway. All membrane-localized enzymes are coloured dark green in the image. First, dihydroxyacetone phosphate (or glycerone phosphate) from glycolysis is used by the cytosolic enzyme glycerol-3-phosphate dehydrogenase [NAD(+)] to synthesize sn-glycerol 3-phosphate. Second, the mitochondrial outer membrane enzyme glycerol-3-phosphate acyltransferase esterifies an acyl-group to the sn-1 position of sn-glycerol 3-phosphate to form 1-acyl-sn-glycerol 3-phosphate (lysophosphatidic acid or LPA). Third, the enzyme 1-acyl-sn-glycerol-3-phosphate acyltransferase converts LPA into phosphatidic acid (PA or 1,2-diacyl-sn-glycerol 3-phosphate) by esterifying an acyl-group to the sn-2 position of the glycerol backbone. PA is then transferred to the inner mitochondrial membrane to continue cardiolipin synthesis. Fourth, magnesium-dependent phosphatidate cytidylyltransferase catalyzes the conversion of PA into CDP-diacylglycerol. Fifth, CDP-diacylglycerol--glycerol-3-phosphate 3-phosphatidyltransferase synthesizes phosphatidylglycerophosphate (PGP). Sixth, phosphatidylglycerophosphatase and protein-tyrosine phosphatase dephosphorylates PGP to form phosphatidylglycerol (PG). Last, cardiolipin synthase catalyzes the synthesis of cardiolipin by transferring a phosphatidyl group from a second CDP-diacylglycerol to PG. It requires a divalent metal cation cofactor.

## Proteins
Glycerol-3-phosphate acyltransferase 1, mitochondrial (Gpam, Q61586); Phosphatidylglycerophosphatase and protein-tyrosine phosphatase 1 (Ptpmt1, Q66GT5); CDP-diacylglycerol--glycerol-3-phosphate 3-phosphatidyltransferase, mitochondrial (Pgs1, Q8BHF7); Phosphatidate cytidylyltransferase 2 (Cds2, Q99L43); 1-acyl-sn-glycerol-3-phosphate acyltransferase epsilon (Agpat5, Q9D1E8); Cardiolipin synthase (CMP-forming) (Crls1, Q80ZM8); Glycerol-3-phosphate dehydrogenase [NAD(+)], cytoplasmic (Gpd1, P13707)

## Metabolites
CDP-DG(18:1(11Z)/16:0); CDP-DG(18:1(9Z)/16:0); CL(18:1(11Z)/16:0/18:1(9Z)/16:0); Coenzyme A; Cytidine monophosphate; Cytidine triphosphate; Dihydroxyacetone phosphate; Glycerol 3-phosphate; Hydrogen Ion; LPA(18:1(11Z)/0:0); NAD; NADH; PA(18:1(11Z)/16:0); PG(18:1(11Z)/16:0); PGP(18:1(11Z)/16:0); Palmityl-CoA; Phosphate; Pyrophosphate; Water; cis-Vaccenoyl-CoA

## Reactions and transport
1. NADH + Dihydroxyacetone phosphate + Hydrogen Ion => NAD + Glycerol 3-phosphate; catalyst: Glycerol-3-phosphate dehydrogenase [NAD(+)], cytoplasmic (Gpd1)
2. Glycerol 3-phosphate + cis-Vaccenoyl-CoA => Coenzyme A + LPA(18:1(11Z)/0:0); catalyst: Glycerol-3-phosphate acyltransferase 1, mitochondrial (Gpam)
3. Palmityl-CoA + LPA(18:1(11Z)/0:0) => Coenzyme A + PA(18:1(11Z)/16:0); catalyst: 1-acyl-sn-glycerol-3-phosphate acyltransferase epsilon (Agpat5)
4. Transport: PA(18:1(11Z)/16:0) [Mitochondrial Outer Membrane] => PA(18:1(11Z)/16:0) [Mitochondrial Inner Membrane]
5. Cytidine triphosphate + PA(18:1(11Z)/16:0) => CDP-DG(18:1(11Z)/16:0) + Pyrophosphate; catalyst: Phosphatidate cytidylyltransferase 2 (Cds2); EC 2.7.7.41
6. CDP-DG(18:1(11Z)/16:0) + Glycerol 3-phosphate => Cytidine monophosphate + PGP(18:1(11Z)/16:0); catalyst: CDP-diacylglycerol--glycerol-3-phosphate 3-phosphatidyltransferase, mitochondrial (Pgs1); EC 2.7.8.5
7. Water + PGP(18:1(11Z)/16:0) => PG(18:1(11Z)/16:0) + Phosphate; catalyst: Phosphatidylglycerophosphatase and protein-tyrosine phosphatase 1 (Ptpmt1)
8. PG(18:1(11Z)/16:0) + CDP-DG(18:1(9Z)/16:0) => Cytidine monophosphate + CL(18:1(11Z)/16:0/18:1(9Z)/16:0); catalyst: Cardiolipin synthase (CMP-forming) (Crls1)

## Linked pathways
Glycolysis via Dihydroxyacetone phosphate

## References
PMID 22409430